Choline/ethanolaminephosphotransferase 1 (gene CEPT1, UniProt Q9Y6K0, HMDBP03349, locus 1p13.3); also called hCEPT1 (part 4 of 18)

Organism: Homo sapiens

Pathways:
Phosphatidylcholine Biosynthesis PC(24:1(15Z)/18:3(9Z,12Z,15Z)) (SMP15037); Phosphatidylcholine Biosynthesis PC(24:1(15Z)/18:4(6Z,9Z,12Z,15Z)) (SMP15038); Phosphatidylcholine Biosynthesis PC(24:1(15Z)/20:0) (SMP15039); Phosphatidylcholine Biosynthesis PC(24:1(15Z)/20:1(11Z)) (SMP15040); Phosphatidylcholine Biosynthesis PC(24:1(15Z)/20:2(11Z,14Z)) (SMP15041); Phosphatidylcholine Biosynthesis PC(24:1(15Z)/20:3(5Z,8Z,11Z)) (SMP15042); Phosphatidylcholine Biosynthesis PC(24:1(15Z)/20:3(8Z,11Z,14Z)) (SMP15043); Phosphatidylcholine Biosynthesis PC(24:1(15Z)/20:4(5Z,8Z,11Z,14Z)) (SMP15044); Phosphatidylcholine Biosynthesis PC(24:1(15Z)/20:4(8Z,11Z,14Z,17Z)) (SMP15045); Phosphatidylcholine Biosynthesis PC(24:1(15Z)/20:5(5Z,8Z,11Z,14Z,17Z)) (SMP15046); Phosphatidylcholine Biosynthesis PC(24:1(15Z)/22:0) (SMP15047); Phosphatidylcholine Biosynthesis PC(24:1(15Z)/22:1(13Z)) (SMP15048); Phosphatidylcholine Biosynthesis PC(24:1(15Z)/22:2(13Z,16Z)) (SMP15049); Phosphatidylcholine Biosynthesis PC(24:1(15Z)/22:4(7Z,10Z,13Z,16Z)) (SMP15050); Phosphatidylcholine Biosynthesis PC(24:1(15Z)/22:5(4Z,7Z,10Z,13Z,16Z)) (SMP15051); Phosphatidylcholine Biosynthesis PC(24:1(15Z)/22:5(7Z,10Z,13Z,16Z,19Z)) (SMP15052); Phosphatidylcholine Biosynthesis PC(24:1(15Z)/22:6(4Z,7Z,10Z,13Z,16Z,19Z)) (SMP15053); Phosphatidylcholine Biosynthesis PC(24:1(15Z)/24:0) (SMP15054); Phosphatidylcholine Biosynthesis PC(24:1(15Z)/24:1(15Z)) (SMP15055); Phosphatidylcholine Biosynthesis PC(9D3/11D3) (SMP30268); Phosphatidylcholine Biosynthesis PC(9D3/11D5) (SMP30269); Phosphatidylcholine Biosynthesis PC(9D3/11M3) (SMP30273); Phosphatidylcholine Biosynthesis PC(9D3/11M5) (SMP30274); Phosphatidylcholine Biosynthesis PC(9D3/13D5) (SMP30270); Phosphatidylcholine Biosynthesis PC(9D3/13M5) (SMP30275); Phosphatidylcholine Biosynthesis PC(9D3/9D3) (SMP30271); Phosphatidylcholine Biosynthesis PC(9D3/9D5) (SMP30272); Phosphatidylcholine Biosynthesis PC(9D3/9M5) (SMP30276); Phosphatidylcholine Biosynthesis PC(9D5/11D3) (SMP30277); Phosphatidylcholine Biosynthesis PC(9D5/11D5) (SMP30278); Phosphatidylcholine Biosynthesis PC(9D5/11M3) (SMP30282); Phosphatidylcholine Biosynthesis PC(9D5/11M5) (SMP30283); Phosphatidylcholine Biosynthesis PC(9D5/13D5) (SMP30279); Phosphatidylcholine Biosynthesis PC(9D5/13M5) (SMP30284); Phosphatidylcholine Biosynthesis PC(9D5/9D3) (SMP30280); Phosphatidylcholine Biosynthesis PC(9D5/9D5) (SMP30281); Phosphatidylcholine Biosynthesis PC(9D5/9M5) (SMP30285); Phosphatidylcholine Biosynthesis PC(9M5/11D3) (SMP30313); Phosphatidylcholine Biosynthesis PC(9M5/11D5) (SMP30314); Phosphatidylcholine Biosynthesis PC(9M5/11M3) (SMP30318); Phosphatidylcholine Biosynthesis PC(9M5/11M5) (SMP30319); Phosphatidylcholine Biosynthesis PC(9M5/13D5) (SMP30315); Phosphatidylcholine Biosynthesis PC(9M5/13M5) (SMP30320); Phosphatidylcholine Biosynthesis PC(9M5/9D3) (SMP30316); Phosphatidylcholine Biosynthesis PC(9M5/9D5) (SMP30317); Phosphatidylcholine Biosynthesis PC(9M5/9M5) (SMP30321); Phosphatidylethanolamine Biosynthesis (SMP29731); phosphatidylethanolamine biosynthesis; Phosphatidylethanolamine Biosynthesis PE(11D3/11D3) (SMP30322); Phosphatidylethanolamine Biosynthesis PE(11D3/11D5) (SMP30323); Phosphatidylethanolamine Biosynthesis PE(11D3/11M3) (SMP30327); Phosphatidylethanolamine Biosynthesis PE(11D3/11M5) (SMP30328); Phosphatidylethanolamine Biosynthesis PE(11D3/13D5) (SMP30324); Phosphatidylethanolamine Biosynthesis PE(11D3/13M5) (SMP30329); Phosphatidylethanolamine Biosynthesis PE(11D3/9D3) (SMP30325); Phosphatidylethanolamine Biosynthesis PE(11D3/9D5) (SMP30326); Phosphatidylethanolamine Biosynthesis PE(11D3/9M5) (SMP30330); Phosphatidylethanolamine Biosynthesis PE(11D5/11D3) (SMP30331); Phosphatidylethanolamine Biosynthesis PE(11D5/11D5) (SMP30332); Phosphatidylethanolamine Biosynthesis PE(11D5/11M3) (SMP30336); Phosphatidylethanolamine Biosynthesis PE(11D5/11M5) (SMP30337); Phosphatidylethanolamine Biosynthesis PE(11D5/13D5) (SMP30333); Phosphatidylethanolamine Biosynthesis PE(11D5/13M5) (SMP30338); Phosphatidylethanolamine Biosynthesis PE(11D5/9D3) (SMP30334); Phosphatidylethanolamine Biosynthesis PE(11D5/9D5) (SMP30335); Phosphatidylethanolamine Biosynthesis PE(11D5/9M5) (SMP30339); Phosphatidylethanolamine Biosynthesis PE(11M3/11D3) (SMP30367); Phosphatidylethanolamine Biosynthesis PE(11M3/11D5) (SMP30368); Phosphatidylethanolamine Biosynthesis PE(11M3/11M3) (SMP30372); Phosphatidylethanolamine Biosynthesis PE(11M3/11M5) (SMP30373); Phosphatidylethanolamine Biosynthesis PE(11M3/13D5) (SMP30369); Phosphatidylethanolamine Biosynthesis PE(11M3/13M5) (SMP30374); Phosphatidylethanolamine Biosynthesis PE(11M3/9D3) (SMP30370); Phosphatidylethanolamine Biosynthesis PE(11M3/9D5) (SMP30371); Phosphatidylethanolamine Biosynthesis PE(11M3/9M5) (SMP30375); Phosphatidylethanolamine Biosynthesis PE(11M5/11D3) (SMP30376); Phosphatidylethanolamine Biosynthesis PE(11M5/11D5) (SMP30377); Phosphatidylethanolamine Biosynthesis PE(11M5/11M3) (SMP30381); Phosphatidylethanolamine Biosynthesis PE(11M5/11M5) (SMP30382); Phosphatidylethanolamine Biosynthesis PE(11M5/13D5) (SMP30378); Phosphatidylethanolamine Biosynthesis PE(11M5/13M5) (SMP30383); Phosphatidylethanolamine Biosynthesis PE(11M5/9D3) (SMP30379); Phosphatidylethanolamine Biosynthesis PE(11M5/9D5) (SMP30380); Phosphatidylethanolamine Biosynthesis PE(11M5/9M5) (SMP30384); Phosphatidylethanolamine Biosynthesis PE(13D5/11D3) (SMP30340); Phosphatidylethanolamine Biosynthesis PE(13D5/11D5) (SMP30341); Phosphatidylethanolamine Biosynthesis PE(13D5/11M3) (SMP30345); Phosphatidylethanolamine Biosynthesis PE(13D5/11M5) (SMP30346); Phosphatidylethanolamine Biosynthesis PE(13D5/13D5) (SMP30342); Phosphatidylethanolamine Biosynthesis PE(13D5/13M5) (SMP30347); Phosphatidylethanolamine Biosynthesis PE(13D5/9D3) (SMP30343); Phosphatidylethanolamine Biosynthesis PE(13D5/9D5) (SMP30344); Phosphatidylethanolamine Biosynthesis PE(13D5/9M5) (SMP30348); Phosphatidylethanolamine Biosynthesis PE(13M5/11D3) (SMP30385); Phosphatidylethanolamine Biosynthesis PE(13M5/11D5) (SMP30386); Phosphatidylethanolamine Biosynthesis PE(13M5/11M3) (SMP30390); Phosphatidylethanolamine Biosynthesis PE(13M5/11M5) (SMP30391); Phosphatidylethanolamine Biosynthesis PE(13M5/13D5) (SMP30387); Phosphatidylethanolamine Biosynthesis PE(13M5/13M5) (SMP30392); Phosphatidylethanolamine Biosynthesis PE(13M5/9D3) (SMP30388); Phosphatidylethanolamine Biosynthesis PE(13M5/9D5) (SMP30389); Phosphatidylethanolamine Biosynthesis PE(13M5/9M5) (SMP30393); Phosphatidylethanolamine Biosynthesis PE(14:0/14:0) (SMP15056); Phosphatidylethanolamine Biosynthesis PE(14:0/14:1(9Z)) (SMP15057); Phosphatidylethanolamine Biosynthesis PE(14:0/15:0) (SMP15058); Phosphatidylethanolamine Biosynthesis PE(14:0/16:0) (SMP15059); Phosphatidylethanolamine Biosynthesis PE(14:0/16:1(9Z)) (SMP15060); Phosphatidylethanolamine Biosynthesis PE(14:0/18:0) (SMP15061); Phosphatidylethanolamine Biosynthesis PE(14:0/18:1(11Z)) (SMP15062); Phosphatidylethanolamine Biosynthesis PE(14:0/18:1(9Z)) (SMP15063); Phosphatidylethanolamine Biosynthesis PE(14:0/18:2(9Z,12Z)) (SMP15064); Phosphatidylethanolamine Biosynthesis PE(14:0/18:3(6Z,9Z,12Z)) (SMP15065); Phosphatidylethanolamine Biosynthesis PE(14:0/18:3(9Z,12Z,15Z)) (SMP15066); Phosphatidylethanolamine Biosynthesis PE(14:0/18:4(6Z,9Z,12Z,15Z)) (SMP15067); Phosphatidylethanolamine Biosynthesis PE(14:0/20:0) (SMP15068); Phosphatidylethanolamine Biosynthesis PE(14:0/20:1(11Z)) (SMP15069); Phosphatidylethanolamine Biosynthesis PE(14:0/20:2(11Z,14Z)) (SMP15070); Phosphatidylethanolamine Biosynthesis PE(14:0/20:3(5Z,8Z,11Z)) (SMP15071); Phosphatidylethanolamine Biosynthesis PE(14:0/20:3(8Z,11Z,14Z)) (SMP15072); Phosphatidylethanolamine Biosynthesis PE(14:0/20:4(5Z,8Z,11Z,14Z)) (SMP15073); Phosphatidylethanolamine Biosynthesis PE(14:0/20:4(8Z,11Z,14Z,17Z)) (SMP15074); Phosphatidylethanolamine Biosynthesis PE(14:0/20:5(5Z,8Z,11Z,14Z,17Z)) (SMP15075); Phosphatidylethanolamine Biosynthesis PE(14:0/22:0) (SMP15076); Phosphatidylethanolamine Biosynthesis PE(14:0/22:1(13Z)) (SMP15077); Phosphatidylethanolamine Biosynthesis PE(14:0/22:2(13Z,16Z)) (SMP15078); Phosphatidylethanolamine Biosynthesis PE(14:0/22:4(7Z,10Z,13Z,16Z)) (SMP15079); Phosphatidylethanolamine Biosynthesis PE(14:0/22:5(4Z,7Z,10Z,13Z,16Z)) (SMP15080); Phosphatidylethanolamine Biosynthesis PE(14:0/22:5(7Z,10Z,13Z,16Z,19Z)) (SMP15081); Phosphatidylethanolamine Biosynthesis PE(14:0/22:6(4Z,7Z,10Z,13Z,16Z,19Z)) (SMP15082); Phosphatidylethanolamine Biosynthesis PE(14:0/24:0) (SMP15083); Phosphatidylethanolamine Biosynthesis PE(14:0/24:1(15Z)) (SMP15084); Phosphatidylethanolamine Biosynthesis PE(14:1(9Z)/14:0) (SMP15085); Phosphatidylethanolamine Biosynthesis PE(14:1(9Z)/14:1(9Z)) (SMP15086); Phosphatidylethanolamine Biosynthesis PE(14:1(9Z)/15:0) (SMP15087); Phosphatidylethanolamine Biosynthesis PE(14:1(9Z)/16:0) (SMP15088); Phosphatidylethanolamine Biosynthesis PE(14:1(9Z)/16:1(9Z)) (SMP15089); Phosphatidylethanolamine Biosynthesis PE(14:1(9Z)/18:0) (SMP15090); Phosphatidylethanolamine Biosynthesis PE(14:1(9Z)/18:1(11Z)) (SMP15091); Phosphatidylethanolamine Biosynthesis PE(14:1(9Z)/18:1(9Z)) (SMP15092); Phosphatidylethanolamine Biosynthesis PE(14:1(9Z)/18:2(9Z,12Z)) (SMP15093); Phosphatidylethanolamine Biosynthesis PE(14:1(9Z)/18:3(6Z,9Z,12Z)) (SMP15094); Phosphatidylethanolamine Biosynthesis PE(14:1(9Z)/18:3(9Z,12Z,15Z)) (SMP15095); Phosphatidylethanolamine Biosynthesis PE(14:1(9Z)/18:4(6Z,9Z,12Z,15Z)) (SMP15096); Phosphatidylethanolamine Biosynthesis PE(14:1(9Z)/20:0) (SMP15097); Phosphatidylethanolamine Biosynthesis PE(14:1(9Z)/20:1(11Z)) (SMP15098); Phosphatidylethanolamine Biosynthesis PE(14:1(9Z)/20:2(11Z,14Z)) (SMP15099); Phosphatidylethanolamine Biosynthesis PE(14:1(9Z)/20:3(5Z,8Z,11Z)) (SMP15100); Phosphatidylethanolamine Biosynthesis PE(14:1(9Z)/20:3(8Z,11Z,14Z)) (SMP15101); Phosphatidylethanolamine Biosynthesis PE(14:1(9Z)/20:4(5Z,8Z,11Z,14Z)) (SMP15102); Phosphatidylethanolamine Biosynthesis PE(14:1(9Z)/20:4(8Z,11Z,14Z,17Z)) (SMP15103); Phosphatidylethanolamine Biosynthesis PE(14:1(9Z)/20:5(5Z,8Z,11Z,14Z,17Z)) (SMP15104); Phosphatidylethanolamine Biosynthesis PE(14:1(9Z)/22:0) (SMP15105); Phosphatidylethanolamine Biosynthesis PE(14:1(9Z)/22:1(13Z)) (SMP15106); Phosphatidylethanolamine Biosynthesis PE(14:1(9Z)/22:2(13Z,16Z)) (SMP15107); Phosphatidylethanolamine Biosynthesis PE(14:1(9Z)/22:4(7Z,10Z,13Z,16Z)) (SMP15108); Phosphatidylethanolamine Biosynthesis PE(14:1(9Z)/22:5(4Z,7Z,10Z,13Z,16Z)) (SMP15109); Phosphatidylethanolamine Biosynthesis PE(14:1(9Z)/22:5(7Z,10Z,13Z,16Z,19Z)) (SMP15110); Phosphatidylethanolamine Biosynthesis PE(14:1(9Z)/22:6(4Z,7Z,10Z,13Z,16Z,19Z)) (SMP15111); Phosphatidylethanolamine Biosynthesis PE(14:1(9Z)/24:0) (SMP15112); Phosphatidylethanolamine Biosynthesis PE(14:1(9Z)/24:1(15Z)) (SMP15113); Phosphatidylethanolamine Biosynthesis PE(15:0/14:0) (SMP15114); Phosphatidylethanolamine Biosynthesis PE(15:0/14:1(9Z)) (SMP15115); Phosphatidylethanolamine Biosynthesis PE(15:0/15:0) (SMP15116); Phosphatidylethanolamine Biosynthesis PE(15:0/16:0) (SMP15117); Phosphatidylethanolamine Biosynthesis PE(15:0/16:1(9Z)) (SMP15118); Phosphatidylethanolamine Biosynthesis PE(15:0/18:0) (SMP15119); Phosphatidylethanolamine Biosynthesis PE(15:0/18:1(11Z)) (SMP15120); Phosphatidylethanolamine Biosynthesis PE(15:0/18:1(9Z)) (SMP15121); Phosphatidylethanolamine Biosynthesis PE(15:0/18:2(9Z,12Z)) (SMP15122); Phosphatidylethanolamine Biosynthesis PE(15:0/18:3(6Z,9Z,12Z)) (SMP15123); Phosphatidylethanolamine Biosynthesis PE(15:0/18:3(9Z,12Z,15Z)) (SMP15124); Phosphatidylethanolamine Biosynthesis PE(15:0/18:4(6Z,9Z,12Z,15Z)) (SMP15125); Phosphatidylethanolamine Biosynthesis PE(15:0/20:0) (SMP15126); Phosphatidylethanolamine Biosynthesis PE(15:0/20:1(11Z)) (SMP15127); Phosphatidylethanolamine Biosynthesis PE(15:0/20:2(11Z,14Z)) (SMP15128); Phosphatidylethanolamine Biosynthesis PE(15:0/20:3(5Z,8Z,11Z)) (SMP15129); Phosphatidylethanolamine Biosynthesis PE(15:0/20:3(8Z,11Z,14Z)) (SMP15130); Phosphatidylethanolamine Biosynthesis PE(15:0/20:4(5Z,8Z,11Z,14Z)) (SMP15131); Phosphatidylethanolamine Biosynthesis PE(15:0/20:4(8Z,11Z,14Z,17Z)) (SMP15132); Phosphatidylethanolamine Biosynthesis PE(15:0/20:5(5Z,8Z,11Z,14Z,17Z)) (SMP15133); Phosphatidylethanolamine Biosynthesis PE(15:0/22:0) (SMP15134); Phosphatidylethanolamine Biosynthesis PE(15:0/22:1(13Z)) (SMP15135); Phosphatidylethanolamine Biosynthesis PE(15:0/22:2(13Z,16Z)) (SMP15136); Phosphatidylethanolamine Biosynthesis PE(15:0/22:4(7Z,10Z,13Z,16Z)) (SMP15137); Phosphatidylethanolamine Biosynthesis PE(15:0/22:5(4Z,7Z,10Z,13Z,16Z)) (SMP15138); Phosphatidylethanolamine Biosynthesis PE(15:0/22:5(7Z,10Z,13Z,16Z,19Z)) (SMP15139); Phosphatidylethanolamine Biosynthesis PE(15:0/22:6(4Z,7Z,10Z,13Z,16Z,19Z)) (SMP15140); Phosphatidylethanolamine Biosynthesis PE(15:0/24:0) (SMP15141); Phosphatidylethanolamine Biosynthesis PE(15:0/24:1(15Z)) (SMP15142); Phosphatidylethanolamine Biosynthesis PE(16:0/14:0) (SMP15143); Phosphatidylethanolamine Biosynthesis PE(16:0/14:1(9Z)) (SMP15144); Phosphatidylethanolamine Biosynthesis PE(16:0/15:0) (SMP15145); Phosphatidylethanolamine Biosynthesis PE(16:0/16:0) (SMP15146); Phosphatidylethanolamine Biosynthesis PE(16:0/16:1(9Z)) (SMP15147); Phosphatidylethanolamine Biosynthesis PE(16:0/18:0) (SMP15148); Phosphatidylethanolamine Biosynthesis PE(16:0/18:1(11Z)) (SMP15149); Phosphatidylethanolamine Biosynthesis PE(16:0/18:1(9Z)) (SMP15150); Phosphatidylethanolamine Biosynthesis PE(16:0/18:2(9Z,12Z)) (SMP15151); Phosphatidylethanolamine Biosynthesis PE(16:0/18:3(6Z,9Z,12Z)) (SMP15152); Phosphatidylethanolamine Biosynthesis PE(16:0/18:3(9Z,12Z,15Z)) (SMP15153); Phosphatidylethanolamine Biosynthesis PE(16:0/18:4(6Z,9Z,12Z,15Z)) (SMP15154); Phosphatidylethanolamine Biosynthesis PE(16:0/20:0) (SMP15155); Phosphatidylethanolamine Biosynthesis PE(16:0/20:1(11Z)) (SMP15156); Phosphatidylethanolamine Biosynthesis PE(16:0/20:2(11Z,14Z)) (SMP15157); Phosphatidylethanolamine Biosynthesis PE(16:0/20:3(5Z,8Z,11Z)) (SMP15158); Phosphatidylethanolamine Biosynthesis PE(16:0/20:3(8Z,11Z,14Z)) (SMP15159); Phosphatidylethanolamine Biosynthesis PE(16:0/20:4(5Z,8Z,11Z,14Z)) (SMP15160); Phosphatidylethanolamine Biosynthesis PE(16:0/20:4(8Z,11Z,14Z,17Z)) (SMP15161); Phosphatidylethanolamine Biosynthesis PE(16:0/20:5(5Z,8Z,11Z,14Z,17Z)) (SMP15162); Phosphatidylethanolamine Biosynthesis PE(16:0/22:0) (SMP15163); Phosphatidylethanolamine Biosynthesis PE(16:0/22:1(13Z)) (SMP15164); Phosphatidylethanolamine Biosynthesis PE(16:0/22:2(13Z,16Z)) (SMP15165); Phosphatidylethanolamine Biosynthesis PE(16:0/22:4(7Z,10Z,13Z,16Z)) (SMP15166); Phosphatidylethanolamine Biosynthesis PE(16:0/22:5(4Z,7Z,10Z,13Z,16Z)) (SMP15167); Phosphatidylethanolamine Biosynthesis PE(16:0/22:5(7Z,10Z,13Z,16Z,19Z)) (SMP15168); Phosphatidylethanolamine Biosynthesis PE(16:0/22:6(4Z,7Z,10Z,13Z,16Z,19Z)) (SMP15169); Phosphatidylethanolamine Biosynthesis PE(16:0/24:0) (SMP15170); Phosphatidylethanolamine Biosynthesis PE(16:0/24:1(15Z)) (SMP15171); Phosphatidylethanolamine Biosynthesis PE(16:1(9Z)/14:0) (SMP15172); Phosphatidylethanolamine Biosynthesis PE(16:1(9Z)/14:1(9Z)) (SMP15173); Phosphatidylethanolamine Biosynthesis PE(16:1(9Z)/15:0) (SMP15174); Phosphatidylethanolamine Biosynthesis PE(16:1(9Z)/16:0) (SMP15175); Phosphatidylethanolamine Biosynthesis PE(16:1(9Z)/16:1(9Z)) (SMP15176); Phosphatidylethanolamine Biosynthesis PE(16:1(9Z)/18:0) (SMP30235); Phosphatidylethanolamine Biosynthesis PE(16:1(9Z)/18:1(11Z)) (SMP15177); Phosphatidylethanolamine Biosynthesis PE(16:1(9Z)/18:1(9Z)) (SMP15178); Phosphatidylethanolamine Biosynthesis PE(16:1(9Z)/18:2(9Z,12Z)) (SMP15179); Phosphatidylethanolamine Biosynthesis PE(16:1(9Z)/18:3(6Z,9Z,12Z)) (SMP15180); Phosphatidylethanolamine Biosynthesis PE(16:1(9Z)/18:3(9Z,12Z,15Z)) (SMP15181); Phosphatidylethanolamine Biosynthesis PE(16:1(9Z)/18:4(6Z,9Z,12Z,15Z)) (SMP15182); Phosphatidylethanolamine Biosynthesis PE(16:1(9Z)/20:0) (SMP15183); Phosphatidylethanolamine Biosynthesis PE(16:1(9Z)/20:1(11Z)) (SMP15184); Phosphatidylethanolamine Biosynthesis PE(16:1(9Z)/20:2(11Z,14Z)) (SMP15185); Phosphatidylethanolamine Biosynthesis PE(16:1(9Z)/20:3(5Z,8Z,11Z)) (SMP15186); Phosphatidylethanolamine Biosynthesis PE(16:1(9Z)/20:3(8Z,11Z,14Z)) (SMP15187); Phosphatidylethanolamine Biosynthesis PE(16:1(9Z)/20:4(5Z,8Z,11Z,14Z)) (SMP15188); Phosphatidylethanolamine Biosynthesis PE(16:1(9Z)/20:4(8Z,11Z,14Z,17Z)) (SMP15189); Phosphatidylethanolamine Biosynthesis PE(16:1(9Z)/20:5(5Z,8Z,11Z,14Z,17Z)) (SMP15190); Phosphatidylethanolamine Biosynthesis PE(16:1(9Z)/22:0) (SMP15191); Phosphatidylethanolamine Biosynthesis PE(16:1(9Z)/22:1(13Z)) (SMP15192); Phosphatidylethanolamine Biosynthesis PE(16:1(9Z)/22:2(13Z,16Z)) (SMP15193); Phosphatidylethanolamine Biosynthesis PE(16:1(9Z)/22:4(7Z,10Z,13Z,16Z)) (SMP15194); Phosphatidylethanolamine Biosynthesis PE(16:1(9Z)/22:5(4Z,7Z,10Z,13Z,16Z)) (SMP15195); Phosphatidylethanolamine Biosynthesis PE(16:1(9Z)/22:5(7Z,10Z,13Z,16Z,19Z)) (SMP15196); Phosphatidylethanolamine Biosynthesis PE(16:1(9Z)/22:6(4Z,7Z,10Z,13Z,16Z,19Z)) (SMP15197); Phosphatidylethanolamine Biosynthesis PE(16:1(9Z)/24:0) (SMP15198); Phosphatidylethanolamine Biosynthesis PE(16:1(9Z)/24:1(15Z)) (SMP15199); Phosphatidylethanolamine Biosynthesis PE(18:0/14:0) (SMP15200); Phosphatidylethanolamine Biosynthesis PE(18:0/14:1(9Z)) (SMP15201); Phosphatidylethanolamine Biosynthesis PE(18:0/15:0) (SMP15202); Phosphatidylethanolamine Biosynthesis PE(18:0/16:0) (SMP15203); Phosphatidylethanolamine Biosynthesis PE(18:0/16:1(9Z)) (SMP15204); Phosphatidylethanolamine Biosynthesis PE(18:0/18:0) (SMP15205); Phosphatidylethanolamine Biosynthesis PE(18:0/18:1(11Z)) (SMP15206); Phosphatidylethanolamine Biosynthesis PE(18:0/18:1(9Z)) (SMP15207); Phosphatidylethanolamine Biosynthesis PE(18:0/18:2(9Z,12Z)) (SMP15208); Phosphatidylethanolamine Biosynthesis PE(18:0/18:3(6Z,9Z,12Z)) (SMP15209); Phosphatidylethanolamine Biosynthesis PE(18:0/18:3(9Z,12Z,15Z)) (SMP15210); Phosphatidylethanolamine Biosynthesis PE(18:0/18:4(6Z,9Z,12Z,15Z)) (SMP15211); Phosphatidylethanolamine Biosynthesis PE(18:0/20:0) (SMP15212); Phosphatidylethanolamine Biosynthesis PE(18:0/20:1(11Z)) (SMP15213); Phosphatidylethanolamine Biosynthesis PE(18:0/20:2(11Z,14Z)) (SMP15214); Phosphatidylethanolamine Biosynthesis PE(18:0/20:3(5Z,8Z,11Z)) (SMP15215); Phosphatidylethanolamine Biosynthesis PE(18:0/20:3(8Z,11Z,14Z)) (SMP15216); Phosphatidylethanolamine Biosynthesis PE(18:0/20:4(5Z,8Z,11Z,14Z)) (SMP15217); Phosphatidylethanolamine Biosynthesis PE(18:0/20:4(8Z,11Z,14Z,17Z)) (SMP15218); Phosphatidylethanolamine Biosynthesis PE(18:0/20:5(5Z,8Z,11Z,14Z,17Z)) (SMP15219); Phosphatidylethanolamine Biosynthesis PE(18:0/22:0) (SMP15220); Phosphatidylethanolamine Biosynthesis PE(18:0/22:1(13Z)) (SMP15221); Phosphatidylethanolamine Biosynthesis PE(18:0/22:2(13Z,16Z)) (SMP15222); Phosphatidylethanolamine Biosynthesis PE(18:0/22:4(7Z,10Z,13Z,16Z)) (SMP15223); Phosphatidylethanolamine Biosynthesis PE(18:0/22:5(4Z,7Z,10Z,13Z,16Z)) (SMP15224); Phosphatidylethanolamine Biosynthesis PE(18:0/22:5(7Z,10Z,13Z,16Z,19Z)) (SMP15225); Phosphatidylethanolamine Biosynthesis PE(18:0/22:6(4Z,7Z,10Z,13Z,16Z,19Z)) (SMP15226); Phosphatidylethanolamine Biosynthesis PE(18:0/24:0) (SMP15227); Phosphatidylethanolamine Biosynthesis PE(18:0/24:1(15Z)) (SMP15228); Phosphatidylethanolamine Biosynthesis PE(18:1(11Z)/14:0) (SMP15229); Phosphatidylethanolamine Biosynthesis PE(18:1(11Z)/14:1(9Z)) (SMP15230); Phosphatidylethanolamine Biosynthesis PE(18:1(11Z)/15:0) (SMP15231); Phosphatidylethanolamine Biosynthesis PE(18:1(11Z)/16:0) (SMP15232); Phosphatidylethanolamine Biosynthesis PE(18:1(11Z)/16:1(9Z)) (SMP15233); Phosphatidylethanolamine Biosynthesis PE(18:1(11Z)/18:0) (SMP15234); Phosphatidylethanolamine Biosynthesis PE(18:1(11Z)/18:1(11Z)) (SMP15235); Phosphatidylethanolamine Biosynthesis PE(18:1(11Z)/18:1(9Z)) (SMP15236); Phosphatidylethanolamine Biosynthesis PE(18:1(11Z)/18:2(9Z,12Z)) (SMP15237); Phosphatidylethanolamine Biosynthesis PE(18:1(11Z)/18:3(6Z,9Z,12Z)) (SMP15238); Phosphatidylethanolamine Biosynthesis PE(18:1(11Z)/18:3(9Z,12Z,15Z)) (SMP15239); Phosphatidylethanolamine Biosynthesis PE(18:1(11Z)/18:4(6Z,9Z,12Z,15Z)) (SMP15240); Phosphatidylethanolamine Biosynthesis PE(18:1(11Z)/20:0) (SMP15241); Phosphatidylethanolamine Biosynthesis PE(18:1(11Z)/20:1(11Z)) (SMP15242); Phosphatidylethanolamine Biosynthesis PE(18:1(11Z)/20:2(11Z,14Z)) (SMP15243); Phosphatidylethanolamine Biosynthesis PE(18:1(11Z)/20:3(5Z,8Z,11Z)) (SMP15244); Phosphatidylethanolamine Biosynthesis PE(18:1(11Z)/20:3(8Z,11Z,14Z)) (SMP15245); Phosphatidylethanolamine Biosynthesis PE(18:1(11Z)/20:4(5Z,8Z,11Z,14Z)) (SMP15246); Phosphatidylethanolamine Biosynthesis PE(18:1(11Z)/20:4(8Z,11Z,14Z,17Z)) (SMP15247); Phosphatidylethanolamine Biosynthesis PE(18:1(11Z)/20:5(5Z,8Z,11Z,14Z,17Z)) (SMP15248); Phosphatidylethanolamine Biosynthesis PE(18:1(11Z)/22:0) (SMP15249); Phosphatidylethanolamine Biosynthesis PE(18:1(11Z)/22:1(13Z)) (SMP15250); Phosphatidylethanolamine Biosynthesis PE(18:1(11Z)/22:2(13Z,16Z)) (SMP15251); Phosphatidylethanolamine Biosynthesis PE(18:1(11Z)/22:4(7Z,10Z,13Z,16Z)) (SMP15252); Phosphatidylethanolamine Biosynthesis PE(18:1(11Z)/22:5(4Z,7Z,10Z,13Z,16Z)) (SMP15253); Phosphatidylethanolamine Biosynthesis PE(18:1(11Z)/22:5(7Z,10Z,13Z,16Z,19Z)) (SMP15254); Phosphatidylethanolamine Biosynthesis PE(18:1(11Z)/22:6(4Z,7Z,10Z,13Z,16Z,19Z)) (SMP15255); Phosphatidylethanolamine Biosynthesis PE(18:1(11Z)/24:0) (SMP15256); Phosphatidylethanolamine Biosynthesis PE(18:1(11Z)/24:1(15Z)) (SMP15257); Phosphatidylethanolamine Biosynthesis PE(18:1(9Z)/14:0) (SMP15258); Phosphatidylethanolamine Biosynthesis PE(18:1(9Z)/14:1(9Z)) (SMP15259); Phosphatidylethanolamine Biosynthesis PE(18:1(9Z)/15:0) (SMP15260); Phosphatidylethanolamine Biosynthesis PE(18:1(9Z)/16:0) (SMP15261); Phosphatidylethanolamine Biosynthesis PE(18:1(9Z)/16:1(9Z)) (SMP15262); Phosphatidylethanolamine Biosynthesis PE(18:1(9Z)/18:0) (SMP15263); Phosphatidylethanolamine Biosynthesis PE(18:1(9Z)/18:1(11Z)) (SMP15264); Phosphatidylethanolamine Biosynthesis PE(18:1(9Z)/18:1(9Z)) (SMP15265); Phosphatidylethanolamine Biosynthesis PE(18:1(9Z)/18:2(9Z,12Z)) (SMP15266); Phosphatidylethanolamine Biosynthesis PE(18:1(9Z)/18:3(6Z,9Z,12Z)) (SMP15267); Phosphatidylethanolamine Biosynthesis PE(18:1(9Z)/18:3(9Z,12Z,15Z)) (SMP15268); Phosphatidylethanolamine Biosynthesis PE(18:1(9Z)/18:4(6Z,9Z,12Z,15Z)) (SMP15269); Phosphatidylethanolamine Biosynthesis PE(18:1(9Z)/20:0) (SMP15270); Phosphatidylethanolamine Biosynthesis PE(18:1(9Z)/20:1(11Z)) (SMP15271); Phosphatidylethanolamine Biosynthesis PE(18:1(9Z)/20:2(11Z,14Z)) (SMP15272)